# Methane metabolism - Chryseobacterium sp. POL2
KEGG pathway chrp00680
Organism: Chryseobacterium sp. POL2 (Prokaryotes > Bacteria > Bacteroidota > Chryseobacterium)
Projected from a reference pathway through KEGG orthologs, so not all of it need apply to this organism.
Only part of this genome's gene assignments is listed here.
Class: Metabolism > Energy metabolism

Formaldehyde assimilation, xylulose monophosphate pathway (module M00344, partly present):
1. Formaldehyde => Glycerone. Reaction R01440.
2. Glycerone => Glycerone phosphate. Reaction R01011.
3. Glycerone phosphate <=> D-Fructose 1,6-bisphosphate. D-Fructose 1,6-bisphosphate <=> Glycerone phosphate + D-Glyceraldehyde 3-phosphate (R01068, EC 4.1.2.13). Catalysed by fructose-bisphosphate aldolase, class II: fbaA (G6R40_10110).
4. D-Fructose 1,6-bisphosphate => D-Fructose 6-phosphate. D-Fructose 1,6-bisphosphate + H2O <=> D-Fructose 6-phosphate + Orthophosphate (R00762, EC 3.1.3.11). Catalysed by fructose-1,6-bisphosphatase I: fbp (G6R40_06475).

Further reactions:
2-Phospho-D-glycerate <=> Phosphoenolpyruvate. 2-Phospho-D-glycerate <=> Phosphoenolpyruvate + H2O (R00658, EC 4.2.1.11). Catalysed by enolase 1/2/3: eno (G6R40_11235).
Phosphoenolpyruvate => Oxaloacetate. Orthophosphate + Oxaloacetate <=> H2O + Phosphoenolpyruvate + CO2 (R00345, EC 4.1.1.31). Catalysed by phosphoenolpyruvate carboxylase: G6R40_04930.
Acetate <=> Acetyl-CoA. ATP + Acetate + CoA <=> AMP + Diphosphate + Acetyl-CoA (R00235, EC 6.2.1.1). Catalysed by acetyl-CoA synthetase: acs (G6R40_05100).
D-Fructose 6-phosphate => D-Fructose 1,6-bisphosphate. ATP + D-Fructose 6-phosphate <=> ADP + D-Fructose 1,6-bisphosphate (R00756, EC 2.7.1.11). Catalysed by 6-phosphofructokinase 1: pfkA (G6R40_03815).
3-Phosphonooxypyruvate => O-Phospho-L-serine. O-Phospho-L-serine + 2-Oxoglutarate <=> 3-Phosphonooxypyruvate + L-Glutamate (R04173, EC 2.6.1.52). Catalysed by phosphoserine aminotransferase: serC (G6R40_14465).
